Murein Recycling in an organism or community that the file does not name
Subsystem of GCF_009874205.1 (pascalaldo/bigg_models_data), a genome-scale metabolic model of an organism or community that the file does not name. It holds 16 reactions and 11 genes.
The model file names no subsystems; reactions are grouped by the subsystem or pathway that their identifiers have in BiGG, VMH, KEGG or MetaCyc, so a group may be only a fragment of its pathway.

1. N-acetylglucosamine kinase (ACGAMK), EC 2.7.1.59
   N-Acetyl-D-glucosamine + ATP -> N-Acetyl-D-glucosamine 6-phosphate + ADP + H+  (cytosol)
   Genes: CLOINNGCF_009874205_21370
   Rhea 17417, 17418; KEGG R01201; MetaNetX MNXR95249

2. D-alanine-D-alanine dipeptidase (ALAALAD), EC 3.4.13.22
   D-Alanyl-D-alanine + H2O -> 2 D-Alanine  (cytosol)
   Genes: CLOINNGCF_009874205_06065
   Rhea 20661, 20662; KEGG R07651; MetaNetX MNXR95675

3. L-alanyl-gamma-L-glutamate peptidase (LALGP), EC 3.4.13.18
   L-alanine-L-glutamate + H2O -> L-Alanine + L-Glutamate  (cytosol)
   Genes: CLOINNGCF_009874205_06050
   Rhea 29335, 29336; MetaNetX MNXR101011

4. Murein D,D-endopeptidase (murein5px4p) (periplasm) (MDDEP3pp)
   H2O + Two disacharide linked murein units, pentapeptide crosslinked tetrapeptide (A2pm->D-ala) (middle of chain) -> Two linked disacharide pentapeptide and tetrapeptide murein units (uncrosslinked, middle of chain)  (periplasm)
   Genes: CLOINNGCF_009874205_08350 or CLOINNGCF_009874205_13835
   MetaNetX MNXR101436

5. Murein D,D-endopeptidase (murein4px4px4p) (periplasm) (MDDEP4pp)
   H2O + Three disacharide linked murein units (tetrapeptide crosslinked tetrapeptide (A2pm->D-ala) & tetrapeptide corsslinked tetrapeptide (A2pm->D-ala)) (middle of chain) -> Three disacharide linked murein units (tetrapeptide crosslinked tetrapeptide (A2pm->D-ala), one uncrosslinked tetrapaptide) (middle of chain)  (periplasm)
   Genes: CLOINNGCF_009874205_08350 or CLOINNGCF_009874205_13835
   MetaNetX MNXR143211

6. Murein lytic transglycosylase (murein4px4p4p) (periplasm) (MLTGY4pp)
   Three disacharide linked murein units (tetrapeptide crosslinked tetrapeptide (A2pm->D-ala), one uncrosslinked tetrapaptide) (middle of chain) -> N-Acetyl-D-glucosamine(anhydrous)N-Acetylmuramyl-tetrapeptide + Two disacharide linked murein units, tetrapeptide corsslinked tetrapeptide (A2pm->D-ala) (middle of chain)  (periplasm)
   MetaNetX MNXR143248

7. N-Acetyl-D-glucosamine(anhydrous)N-Acetylmuramyl-tetrapeptide amidase (periplasm) (AGM4PApp)
   N-Acetyl-D-glucosamine(anhydrous)N-Acetylmuramyl-tetrapeptide + H2O -> L-alanine-D-glutamate-meso-2,6-diaminoheptanedioate-D-alanine + N-Acetyl-D-glucosamine(anhydrous)N-Acetylmuramic acid  (periplasm)
   Genes: CLOINNGCF_009874205_21905
   MetaNetX MNXR95546

8. Tetrapeptide (LalaDgluMdapDala) transport via ABC system (periplasm) (4PEPTabcpp)
   L-alanine-D-glutamate-meso-2,6-diaminoheptanedioate-D-alanine [periplasm] + ATP [cytosol] + H2O [cytosol] -> L-alanine-D-glutamate-meso-2,6-diaminoheptanedioate-D-alanine [cytosol] + ADP [cytosol] + H+ [cytosol] + Phosphate [cytosol]
   Genes: CLOINNGCF_009874205_16665 or (CLOINNGCF_009874205_01450 and CLOINNGCF_009874205_01455 and CLOINNGCF_009874205_01465) or (CLOINNGCF_009874205_01450 and CLOINNGCF_009874205_01455 and CLOINNGCF_009874205_01465 and CLOINNGCF_009874205_15145)
   MetaNetX MNXR95050

9. Tetrapeptide L,D-carboxypeptidase (4PCP)
   L-alanine-D-glutamate-meso-2,6-diaminoheptanedioate-D-alanine + H2O -> L-alanine-D-glutamate-meso-2,6-diaminoheptanedioate + D-Alanine  (cytosol)
   MetaNetX MNXR95049

10. UDP-N-acetylmuramate:L-alanyl-gamma-D-glutamyl-meso-diaminopimelate ligase (UM3PL)
   L-alanine-D-glutamate-meso-2,6-diaminoheptanedioate + ATP + UDP-N-acetylmuramate -> ADP + H+ + Phosphate + UDP-N-acetylmuramoyl-L-alanyl-D-gamma-glutamyl-meso-2,6-diaminopimelate  (cytosol)
   MetaNetX MNXR143440

11. Murein D,D-endopeptidase (murein4px4p) (periplasm) (MDDEP1pp)
   H2O + Two disacharide linked murein units, tetrapeptide corsslinked tetrapeptide (A2pm->D-ala) (middle of chain) -> Two linked disacharide tetrapeptide murein units (uncrosslinked, middle of chain)  (periplasm)
   Genes: CLOINNGCF_009874205_08350 or CLOINNGCF_009874205_13835
   MetaNetX MNXR143210

12. Murein lytic transglycosylase (murein4p4p) (periplasm) (MLTGY1pp)
   Two linked disacharide tetrapeptide murein units (uncrosslinked, middle of chain) -> 2 N-Acetyl-D-glucosamine(anhydrous)N-Acetylmuramyl-tetrapeptide  (periplasm)
   MetaNetX MNXR143245

13. Murein L,D-endopeptidase (murein5px3p) (periplasm) (MLDEP2pp)
   H2O + Two disacharide linked murein units, pentapeptide corsslinked tripeptide (A2pm->A2pm) (middle of chain) -> Two linked disacharide pentapeptide and tripeptide murein units (uncrosslinked, middle of chain)  (periplasm)
   MetaNetX MNXR143243

14. Murein lytic transglycosylase (murein4p3p) (periplasm) (MLTGY2pp)
   Two linked disacharide tetrapeptide and tripeptide murein units (uncrosslinked, middle of chain) -> N-Acetyl-D-glucosamine(anhydrous)N-Acetylmuramyl-tripeptide + N-Acetyl-D-glucosamine(anhydrous)N-Acetylmuramyl-tetrapeptide  (periplasm)
   MetaNetX MNXR143246

15. N-Acetyl-D-glucosamine(anhydrous)N-Acetylmuramyl-tripeptide amidase (periplasm) (AGM3PApp)
   N-Acetyl-D-glucosamine(anhydrous)N-Acetylmuramyl-tripeptide + H2O -> L-alanine-D-glutamate-meso-2,6-diaminoheptanedioate + N-Acetyl-D-glucosamine(anhydrous)N-Acetylmuramic acid  (periplasm)
   Genes: CLOINNGCF_009874205_21905
   MetaNetX MNXR95543

16. Tripeptide (LalaDgluMdap) transport via ABC system (periplasm) (3PEPTabcpp)
   L-alanine-D-glutamate-meso-2,6-diaminoheptanedioate [periplasm] + ATP [cytosol] + H2O [cytosol] -> L-alanine-D-glutamate-meso-2,6-diaminoheptanedioate [cytosol] + ADP [cytosol] + H+ [cytosol] + Phosphate [cytosol]
   Genes: CLOINNGCF_009874205_16665 or (CLOINNGCF_009874205_01450 and CLOINNGCF_009874205_01455 and CLOINNGCF_009874205_01465) or (CLOINNGCF_009874205_01450 and CLOINNGCF_009874205_01455 and CLOINNGCF_009874205_01465 and CLOINNGCF_009874205_15145)
   MetaNetX MNXR94970